A KEGG organism pathway
Organism: Microbulbifer spongiae (Prokaryotes > Bacteria > other Gammaproteobacteria > Microbulbifer)
Projected from a reference pathway through KEGG orthologs, so not all of it need apply to this organism.
Only part of this genome's gene assignments is listed here. (part 2 of 2)

## Further reactions
L-Methionine <=> S-Adenosyl-L-methionine. Orthophosphate + Diphosphate + S-Adenosyl-L-methionine <=> ATP + L-Methionine + H2O (R00177, EC 2.5.1.6). Catalysed by S-adenosylmethionine synthetase: metK (M8T91_17635).
O-Phospho-L-homoserine <=> L-Threonine. O-Phospho-L-homoserine + H2O <=> L-Threonine + Orthophosphate (R01466, EC 4.2.3.1). Catalysed by threonine synthase: thrC (M8T91_05430).
Chorismate <=> Prephenate (R01715, EC 5.4.99.5). Catalysed by chorismate mutase / prephenate dehydratase: pheA (M8T91_08845).
Prephenate <=> Phenylpyruvate. Prephenate <=> Phenylpyruvate + H2O + CO2 (R01373, EC 4.2.1.51). Catalysed by chorismate mutase / prephenate dehydratase: pheA.
Phenylpyruvate <=> L-Phenylalanine. L-Phenylalanine + 2-Oxoglutarate <=> Phenylpyruvate + L-Glutamate (R00694, EC 2.6.1.9). Catalysed by histidinol-phosphate aminotransferase: hisC.
L-Arogenate <=> L-Phenylalanine. L-Arogenate <=> L-Phenylalanine + H2O + CO2 (R00691, EC 4.2.1.51). Catalysed by chorismate mutase / prephenate dehydratase: pheA.
L-Glutamate + L-Cysteine => gamma-L-Glutamyl-L-cysteine. ATP + L-Glutamate + L-Cysteine <=> ADP + Orthophosphate + gamma-L-Glutamyl-L-cysteine (R00894, EC 6.3.2.2). Catalysed by glutamate---cysteine ligase: gshA (M8T91_17375).
L-Histidine => Hercynine. L-Histidine + 3 S-Adenosyl-L-methionine + H+ <=> Hercynine + 3 S-Adenosyl-L-homocysteine (R01169, EC 2.1.1.44). Catalysed by L-histidine Nalpha-methyltransferase: egtD (M8T91_11060).
trans,trans-Farnesyl diphosphate <=> di-trans,poly-cis-Undecaprenyl diphosphate. trans,trans-Farnesyl diphosphate + 8 Isopentenyl diphosphate <=> di-trans,poly-cis-Undecaprenyl diphosphate + 8 Diphosphate (R06447, EC 2.5.1.31). Catalysed by undecaprenyl diphosphate synthase: uppS (M8T91_07310).
Acyl-carrier protein + Malonyl-CoA <=> Malonyl-[acyl-carrier protein]. Malonyl-CoA + Acyl-carrier protein <=> CoA + Malonyl-[acyl-carrier protein] (R01626, EC 2.3.1.39). Catalysed by [acyl-carrier-protein] S-malonyltransferase: fabD (M8T91_11290).
Acetyl-CoA <=> Malonyl-CoA. ATP + Acetyl-CoA + HCO3- <=> ADP + Orthophosphate + Malonyl-CoA (R00742, EC 6.4.1.2). Catalysed by acetyl-CoA carboxylase, biotin carboxylase subunit: accC (M8T91_16255); acetyl-CoA carboxylase carboxyl transferase subunit beta: accD (M8T91_05115); acetyl-CoA carboxylase biotin carboxyl carrier protein: accB (M8T91_16250).
Acetate <=> Acetyl-CoA. ATP + Acetate + CoA <=> AMP + Diphosphate + Acetyl-CoA (R00235, EC 6.2.1.1). Catalysed by acetyl-CoA synthetase: acs (M8T91_16670).
Propanoyl-CoA + Acetyl-CoA <=> 2-Methylacetoacetyl-CoA. Propanoyl-CoA + Acetyl-CoA <=> CoA + 2-Methylacetoacetyl-CoA (R00927, EC 2.3.1.16). Catalysed by acetyl-CoA acyltransferase: M8T91_14110.
Malonyl-CoA <=> 3-Hydroxyhexadeca-4,6,8,10,12,14-hexaenoyl-[acp]. 8 Malonyl-CoA + 7 NADPH + 7 H+ + Acyl-carrier protein <=> 3-Hydroxyhexadeca-4,6,8,10,12,14-hexaenoyl-[acp] + 8 CoA + 8 CO2 + 6 H2O + 7 NADP+ (R11435). Catalysed by enediyne polyketide synthase: M8T91_09175.
3-Hydroxyhexadeca-4,6,8,10,12,14-hexaenoyl-[acp] <=> 1,3,5,7,9,11,13-Pentadecaheptaene. 3-Hydroxyhexadeca-4,6,8,10,12,14-hexaenoyl-[acp] <=> 1,3,5,7,9,11,13-Pentadecaheptaene + CO2 + Acyl-carrier protein (R11436). Catalysed by enediyne core biosynthesis thioesterase: M8T91_09170.
Malonyl-CoA <=> Dodecanoyl-[acyl-carrier protein]. Malonyl-CoA + Acetyl-CoA <=> Dodecanoyl-[acyl-carrier protein] (R11671). Catalysed by 3-oxoacyl-[acyl-carrier protein] reductase: fabG (M8T91_00495), fabG (M8T91_11285); [acyl-carrier-protein] S-malonyltransferase: fabD.
4-Hydroxybenzoyl-CoA <=> 4-Hydroxybenzoate. 4-Hydroxybenzoyl-CoA + H2O <=> 4-Hydroxybenzoate + CoA (R01301, EC 3.1.2.23). Catalysed by 4-hydroxybenzoyl-CoA thioesterase: ybgC (M8T91_14785).
Pyruvate <=> Phosphoenolpyruvate. ATP + Pyruvate <=> ADP + Phosphoenolpyruvate (R00200, EC 2.7.1.40). Catalysed by pyruvate kinase: pyk (M8T91_04545).
Pyruvate <=> Acetyl-CoA. Pyruvate + CoA + NAD+ <=> Acetyl-CoA + CO2 + NADH + H+ (R00209, EC 1.2.1.104). Catalysed by pyruvate dehydrogenase E1 component: aceE (M8T91_03780); dihydrolipoyl dehydrogenase: lpdA; pyruvate dehydrogenase E2 component (dihydrolipoyllysine-residue acetyltransferase): aceF (M8T91_03785).
Sinapyl alcohol <=> Syringyl lignin (R03919, EC 1.11.1.21). Catalysed by catalase-peroxidase: katG (M8T91_03040).
L-Tyrosine <=> 3-(4-Hydroxyphenyl)pyruvate. L-Tyrosine + 2-Oxoglutarate <=> 3-(4-Hydroxyphenyl)pyruvate + L-Glutamate (R00734, EC 2.6.1.9). Catalysed by histidinol-phosphate aminotransferase: hisC.
Coniferyl alcohol <=> Guaiacyl lignin (R02596, EC 1.11.1.21). Catalysed by catalase-peroxidase: katG.
4-Coumaryl alcohol <=> p-Hydroxyphenyl lignin (R04007, EC 1.11.1.21). Catalysed by catalase-peroxidase: katG.
Dimethylallyl diphosphate <=> tRNA containing 6-isopentenyladenosine. Dimethylallyl diphosphate + tRNA adenine <=> Diphosphate + tRNA containing 6-isopentenyladenosine (R01122, EC 2.5.1.75). Catalysed by tRNA dimethylallyltransferase: miaA (M8T91_00830).
Dimethylallyl diphosphate <=> 1-Hydroxy-2-methyl-2-butenyl 4-diphosphate. Dimethylallyl diphosphate + 2 Oxidized ferredoxin + H2O <=> 1-Hydroxy-2-methyl-2-butenyl 4-diphosphate + 2 Reduced ferredoxin + 2 H+ (R08210, EC 1.17.7.4). Catalysed by 4-hydroxy-3-methylbut-2-en-1-yl diphosphate reductase: ispH.
Menaquinone <=> Menaquinol. Menaquinone + H+ + NADH <=> Menaquinol + NAD+ (R02964, EC 1.6.5.2). Catalysed by NAD(P)H dehydrogenase (quinone): wrbA (M8T91_05180).
Phylloquinol <=> Phylloquinone. Phylloquinone + NADH + H+ <=> Phylloquinol + NAD+ (R03816, EC 1.6.5.2). Catalysed by NAD(P)H dehydrogenase (quinone): wrbA.
2-Oxoglutarate <=> Succinyl-CoA. 2-Oxoglutarate + CoA + NAD+ <=> Succinyl-CoA + CO2 + NADH + H+ (R08549, EC 1.2.1.105). Catalysed by dihydrolipoyl dehydrogenase: lpdA; 2-oxoglutarate dehydrogenase E2 component (dihydrolipoamide succinyltransferase): odhB (M8T91_07665).
L-Glutamate <=> 2-Oxoglutarate. 2 L-Glutamate + NADP+ <=> L-Glutamine + 2-Oxoglutarate + NADPH + H+ (R00114, EC 1.4.1.13). Catalysed by glutamate synthase (NADPH) large chain: gltB (M8T91_00765).
L-Glutamate <=> L-Glutamyl 5-phosphate. ATP + L-Glutamate <=> ADP + L-Glutamyl 5-phosphate (R00239, EC 2.7.2.11). Catalysed by glutamate 5-kinase: proB (M8T91_15720).
L-Glutamate <=> N-Acetyl-L-glutamate. Acetyl-CoA + L-Glutamate <=> CoA + N-Acetyl-L-glutamate (R00259, EC 2.3.1.1). Catalysed by amino-acid N-acetyltransferase: argA (M8T91_15590).
N-Acetyl-L-glutamate <=> N-Acetyl-L-glutamate 5-phosphate. ATP + N-Acetyl-L-glutamate <=> ADP + N-Acetyl-L-glutamate 5-phosphate (R02649, EC 2.7.2.8). Catalysed by acetylglutamate kinase: argB (M8T91_18130).
L-Glutamate + L-Aspartate 4-semialdehyde <=> 2-Oxoglutarate + L-2,4-Diaminobutanoate (R06977, EC 2.6.1.76). Catalysed by diaminobutyrate-2-oxoglutarate transaminase: ectB (M8T91_14485).
Uroporphyrinogen I <=> Coproporphyrinogen I. Uroporphyrinogen I <=> Coproporphyrinogen I + 4 CO2 (R04972, EC 4.1.1.37). Catalysed by uroporphyrinogen decarboxylase: hemE.
Heme <=> Heme O. Heme + H2O + trans,trans-Farnesyl diphosphate <=> Heme O + Diphosphate (R07411, EC 2.5.1.141). Catalysed by heme o synthase: cyoE (M8T91_00080).
3-Phospho-D-glycerate <=> 3-Phosphonooxypyruvate. 3-Phospho-D-glycerate + NAD+ <=> 3-Phosphonooxypyruvate + NADH + H+ (R01513, EC 1.1.1.95). Catalysed by D-3-phosphoglycerate dehydrogenase / 2-oxoglutarate reductase: serA (M8T91_02115).
L-Serine <=> O-Phospho-L-serine. O-Phospho-L-serine + H2O <=> L-Serine + Orthophosphate (R00582, EC 3.1.3.3). Catalysed by phosphoserine phosphatase: serB (M8T91_17070).
O-Phospho-L-serine <=> 3-Phosphonooxypyruvate. O-Phospho-L-serine + 2-Oxoglutarate <=> 3-Phosphonooxypyruvate + L-Glutamate (R04173, EC 2.6.1.52). Catalysed by phosphoserine aminotransferase: serC (M8T91_08840).
L-Homocysteine <=> L-Methionine. 5-Methyltetrahydrofolate + L-Homocysteine <=> Tetrahydrofolate + L-Methionine (R00946, EC 2.1.1.13). Catalysed by 5-methyltetrahydrofolate--homocysteine methyltransferase: metH (M8T91_11550).
2-(2'-Methylthio)ethylmalic acid <=> 3-(2'-Methylthio)ethylmalic acid (R08620, EC 4.2.1.170). Catalysed by 3-isopropylmalate/(R)-2-methylmalate dehydratase large subunit: leuC.
2-Oxo-5-methylthiopentanoic acid <=> Homomethionine. 2-Oxo-5-methylthiopentanoic acid + L-Amino acid <=> Homomethionine + 2-Oxo acid (R08622, EC 2.6.1.-). Catalysed by branched-chain amino acid aminotransferase: M8T91_15560.
L-Homocysteine <=> L-Methionine. 5-Methyltetrahydropteroyltri-L-glutamate + L-Homocysteine <=> Tetrahydropteroyltri-L-glutamate + L-Methionine (R04405, EC 2.1.1.14). Catalysed by 5-methyltetrahydropteroyltriglutamate--homocysteine methyltransferase: metE (M8T91_12835).
2-Phospho-D-glycerate <=> Phosphoenolpyruvate. 2-Phospho-D-glycerate <=> Phosphoenolpyruvate + H2O (R00658, EC 4.2.1.11). Catalysed by enolase 1/2/3: eno (M8T91_04325).
2-Phospho-D-glycerate <=> 3-Phospho-D-glycerate (R01518, EC 5.4.2.12). Catalysed by 2,3-bisphosphoglycerate-independent phosphoglycerate mutase: gpmI (M8T91_00610).
Ammonia <=> L-Glutamine. L-Glutamine + H2O <=> L-Glutamate + Ammonia (R00256, EC 6.3.5.5). Catalysed by carbamoyl-phosphate synthase large subunit: carB; carbamoyl-phosphate synthase small subunit: carA.
L-Proline <=> (S)-1-Pyrroline-5-carboxylate. L-Proline + NAD+ <=> (S)-1-Pyrroline-5-carboxylate + NADH + H+ (R01248, EC 1.5.1.2). Catalysed by pyrroline-5-carboxylate reductase: proC (M8T91_17740).
L-Proline <=> (S)-1-Pyrroline-5-carboxylate. L-Proline + NADP+ <=> (S)-1-Pyrroline-5-carboxylate + NADPH + H+ (R01251, EC 1.5.1.2). Catalysed by pyrroline-5-carboxylate reductase: proC.
L-Proline <=> (S)-1-Pyrroline-5-carboxylate. L-Proline + Quinone <=> (S)-1-Pyrroline-5-carboxylate + Hydroquinone (R01253, EC 1.5.5.2). Catalysed by RHH-type transcriptional regulator, proline utilization regulon repressor / proline dehydrogenase / delta 1-pyrroline-5-carboxylate dehydrogenase: putA (M8T91_08415).
ATP + Glycerol <=> ADP + sn-Glycerol 3-phosphate (R00847, EC 2.7.1.30). Catalysed by glycerol kinase: glpK (M8T91_12255).
CDP-diacylglycerol <=> Phosphatidylserine. CDP-diacylglycerol + L-Serine <=> CMP + Phosphatidylserine (R01800, EC 2.7.8.8). Catalysed by CDP-diacylglycerol---serine O-phosphatidyltransferase: pssA (M8T91_02215).
Phosphatidylserine <=> Phosphatidylethanolamine. Phosphatidylserine <=> Phosphatidylethanolamine + CO2 (R02055, EC 4.1.1.65). Catalysed by phosphatidylserine decarboxylase: asd (M8T91_00785).
1,2-Diacyl-sn-glycerol <=> Phosphatidate. ATP + 1,2-Diacyl-sn-glycerol <=> ADP + Phosphatidate (R02240, EC 2.7.1.107). Catalysed by diacylglycerol kinase (ATP): M8T91_01835.
ADP <=> ATP. ATP + NDP <=> ADP + Nucleoside triphosphate (R00331, EC 2.7.4.6). Catalysed by nucleoside-diphosphate kinase: ndk (M8T91_12490).
N-Acetyl-L-glutamate 5-semialdehyde <=> N-Acetyl-L-glutamate 5-phosphate. N-Acetyl-L-glutamate 5-semialdehyde + Orthophosphate + NADP+ <=> N-Acetyl-L-glutamate 5-phosphate + NADPH + H+ (R03443, EC 1.2.1.38). Catalysed by N-acetyl-gamma-glutamyl-phosphate reductase: argC (M8T91_16180).
sn-Glycerol 3-phosphate <=> Glycerone phosphate. sn-Glycerol 3-phosphate + NAD+ <=> Glycerone phosphate + NADH + H+ (R00842, EC 1.1.1.94). Catalysed by glycerol-3-phosphate dehydrogenase (NAD(P)+): M8T91_06465.
sn-Glycerol 3-phosphate <=> Glycerone phosphate. sn-Glycerol 3-phosphate + NADP+ <=> Glycerone phosphate + NADPH + H+ (R00844, EC 1.1.1.94). Catalysed by glycerol-3-phosphate dehydrogenase (NAD(P)+): M8T91_06465.
D-Ribulose 5-phosphate <=> D-Xylulose 5-phosphate (R01529, EC 5.1.3.1). Catalysed by ribulose-phosphate 3-epimerase: rpe (M8T91_16335).
2-Polyprenyl-6-methoxy-1,4-benzoquinone <=> 2-Polyprenyl-3-methyl-6-methoxy-1,4-benzoquinone. 2-Polyprenyl-6-methoxy-1,4-benzoquinone + S-Adenosyl-L-methionine <=> 2-Polyprenyl-3-methyl-6-methoxy-1,4-benzoquinone + S-Adenosyl-L-homocysteine (R08774). Catalysed by demethylmenaquinone methyltransferase / 2-methoxy-6-polyprenyl-1,4-benzoquinol methylase: ubiE.
D-Fructose 6-phosphate <=> D-Fructose 1,6-bisphosphate. ATP + D-Fructose 6-phosphate <=> ADP + D-Fructose 1,6-bisphosphate (R00756, EC 2.7.1.11). Catalysed by ATP-dependent phosphofructokinase / diphosphate-dependent phosphofructokinase: M8T91_12790.
D-Fructose 1,6-bisphosphate <=> Glycerone phosphate + D-Glyceraldehyde 3-phosphate (R01068, EC 4.1.2.13). Catalysed by fructose-bisphosphate aldolase, class I: M8T91_12250; fructose-bisphosphate aldolase, class II: fba (M8T91_02250).
D-Glyceraldehyde 3-phosphate <=> Glycerone phosphate (R01015, EC 5.3.1.1). Catalysed by triosephosphate isomerase (TIM): tpiA (M8T91_03490).
D-Glyceraldehyde 3-phosphate + D-Fructose 6-phosphate <=> D-Erythrose 4-phosphate + D-Xylulose 5-phosphate. D-Fructose 6-phosphate + D-Glyceraldehyde 3-phosphate <=> D-Erythrose 4-phosphate + D-Xylulose 5-phosphate (R01067, EC 2.2.1.1). Catalysed by transketolase: tkt (M8T91_17645).
D-Glyceraldehyde 3-phosphate + Sedoheptulose 7-phosphate <=> D-Xylulose 5-phosphate + D-Ribose 5-phosphate. Sedoheptulose 7-phosphate + D-Glyceraldehyde 3-phosphate <=> D-Ribose 5-phosphate + D-Xylulose 5-phosphate (R01641, EC 2.2.1.1). Catalysed by transketolase: tkt.
D-Ribose 5-phosphate <=> D-Ribulose 5-phosphate (R01056, EC 5.3.1.6). Catalysed by ribose 5-phosphate isomerase A: rpiA (M8T91_16950).
D-Glyceraldehyde 3-phosphate + Sedoheptulose 7-phosphate <=> D-Erythrose 4-phosphate + D-Fructose 6-phosphate. Sedoheptulose 7-phosphate + D-Glyceraldehyde 3-phosphate <=> D-Erythrose 4-phosphate + D-Fructose 6-phosphate (R08575, EC 2.2.1.2). Catalysed by transaldolase: tal (M8T91_14565).
D-Fructose 6-phosphate <=> D-Fructose 1,6-bisphosphate. Diphosphate + D-Fructose 6-phosphate <=> Orthophosphate + D-Fructose 1,6-bisphosphate (R00764, EC 2.7.1.90). Catalysed by ATP-dependent phosphofructokinase / diphosphate-dependent phosphofructokinase: M8T91_12790.
2-Oxoadipate <=> Glutaryl-CoA. 2-Oxoadipate + CoA + NAD+ <=> Glutaryl-CoA + CO2 + NADH + H+ (R01933, EC 1.2.1.-). Catalysed by dihydrolipoyl dehydrogenase: lpdA; 2-oxoglutarate dehydrogenase E2 component (dihydrolipoamide succinyltransferase): odhB.
Indole <=> L-Tryptophan. L-Serine + Indole <=> L-Tryptophan + H2O (R00674, EC 4.2.1.20). Catalysed by tryptophan synthase alpha chain: trpA.
N1-[(S)-3-amino-3-carboxypropyl]agmatine <=> N1-(3-Aminopropyl)agmatine. N1-[(S)-3-amino-3-carboxypropyl]agmatine <=> N1-(3-Aminopropyl)agmatine + CO2 (R13284, EC 4.1.1.127). Catalysed by carboxyaminopropylagmatine decarboxylase: nspC (M8T91_16705).
Isocitrate <=> Oxalosuccinate. Isocitrate + NADP+ <=> Oxalosuccinate + NADPH + H+ (R01899, EC 1.1.1.42). Catalysed by isocitrate dehydrogenase: icd (M8T91_10180).
Oxalosuccinate <=> 2-Oxoglutarate. Oxalosuccinate <=> 2-Oxoglutarate + CO2 (R00268, EC 1.1.1.42). Catalysed by isocitrate dehydrogenase: icd.
alpha-D-Glucose 6-phosphate <=> beta-D-Glucose 6-phosphate (R02739, EC 5.3.1.9). Catalysed by glucose-6-phosphate isomerase: pgi (M8T91_12590).
beta-D-Glucose 6-phosphate <=> D-Glucono-1,5-lactone 6-phosphate. beta-D-Glucose 6-phosphate + NADP+ <=> D-Glucono-1,5-lactone 6-phosphate + NADPH + H+ (R02736, EC 1.1.1.363, 1.1.1.49). Catalysed by glucose-6-phosphate 1-dehydrogenase: zwf (M8T91_04525).
D-Glucono-1,5-lactone 6-phosphate <=> 6-Phospho-D-gluconate. D-Glucono-1,5-lactone 6-phosphate + H2O <=> 6-Phospho-D-gluconate (R02035, EC 3.1.1.31). Catalysed by 6-phosphogluconolactonase: pgl (M8T91_04530).
beta-D-Glucose 6-phosphate <=> D-Glucono-1,5-lactone 6-phosphate. beta-D-Glucose 6-phosphate + NAD+ <=> D-Glucono-1,5-lactone 6-phosphate + NADH + H+ (R10907, EC 1.1.1.363). Catalysed by glucose-6-phosphate 1-dehydrogenase: zwf.
alpha-D-Glucose 6-phosphate <=> beta-D-Fructose 6-phosphate (R02740, EC 5.3.1.9). Catalysed by glucose-6-phosphate isomerase: pgi.
alpha-D-Glucose 6-phosphate <=> D-Fructose 6-phosphate (R13199, EC 5.3.1.9). Catalysed by glucose-6-phosphate isomerase: pgi.
D-Glucose 6-phosphate <=> D-Glucose. ATP + D-Glucose <=> ADP + D-Glucose 6-phosphate (R00299, EC 2.7.1.2). Catalysed by glucokinase: glk (M8T91_02130).
D-Glucose 6-phosphate <=> D-Fructose 6-phosphate (R00771, EC 5.3.1.9). Catalysed by glucose-6-phosphate isomerase: pgi.
1D-myo-Inositol 3-phosphate <=> myo-Inositol. 1D-myo-Inositol 3-phosphate + H2O <=> myo-Inositol + Orthophosphate (R01187, EC 3.1.3.25). Catalysed by myo-inositol-1(or 4)-monophosphatase: M8T91_12540.
Starch <=> Maltose + Dextrin. Starch <=> Dextrin + Maltose (R02112, EC 3.2.1.1). Catalysed by alpha-amylase: M8T91_10940.
Maltodextrin <=> Maltose. Maltodextrin + H2O <=> Maltose (R11262, EC 3.2.1.1). Catalysed by alpha-amylase: M8T91_10940.
Succinate <=> Succinyl-CoA. ATP + Succinate + CoA <=> ADP + Orthophosphate + Succinyl-CoA (R00405, EC 6.2.1.5). Catalysed by succinyl-CoA synthetase alpha subunit: sucD (M8T91_07680); succinyl-CoA synthetase beta subunit: sucC (M8T91_07675).
Succinate <=> Fumarate. Quinone + Succinate <=> Hydroquinone + Fumarate (R02164, EC 1.3.5.1). Catalysed by succinate dehydrogenase flavoprotein subunit: sdhA (M8T91_03255), sdhA (M8T91_07650); succinate dehydrogenase cytochrome b subunit: sdhC (M8T91_03245), sdhC (M8T91_07640); succinate dehydrogenase membrane anchor subunit: sdhD (M8T91_03250), sdhD (M8T91_07645).
Fe-coproporphyrin III <=> Coproporphyrin III. Fe-coproporphyrin III + 2 H+ <=> Coproporphyrin III + Fe2+ (R11329, EC 4.99.1.9). Catalysed by protoporphyrin/coproporphyrin ferrochelatase: hemH.
Aminofructose 6-phosphate <=> Iminoerythrose 4-phosphate. Aminofructose 6-phosphate + D-Ribose 5-phosphate <=> Iminoerythrose 4-phosphate + Sedoheptulose 7-phosphate (R06590, EC 2.2.1.1). Catalysed by transketolase: tkt.
AMP <=> ADP. ATP + AMP <=> 2 ADP (R00127, EC 2.7.4.3). Catalysed by adenylate kinase: adk (M8T91_08195).
IMP <=> 1-(5'-Phosphoribosyl)-5-formamido-4-imidazolecarboxamide. IMP + H2O <=> 1-(5'-Phosphoribosyl)-5-formamido-4-imidazolecarboxamide (R01127, EC 3.5.4.10). Catalysed by phosphoribosylaminoimidazolecarboxamide formyltransferase / IMP cyclohydrolase: purH (M8T91_16280).
IMP <=> Xanthosine 5'-phosphate. IMP + NAD+ + H2O <=> Xanthosine 5'-phosphate + NADH + H+ (R01130, EC 1.1.1.205). Catalysed by IMP dehydrogenase: guaB (M8T91_06945).
Xanthosine 5'-phosphate <=> Xanthosine. Xanthosine 5'-phosphate + H2O <=> Xanthosine + Orthophosphate (R02719, EC 3.1.3.5). Catalysed by 5'-nucleotidase / UDP-sugar diphosphatase: ushA (M8T91_09220).
Sulfate <=> Adenylyl sulfate. ATP + Sulfate <=> Diphosphate + Adenylyl sulfate (R00529, EC 2.7.7.4). Catalysed by sulfate adenylyltransferase: sat (M8T91_04915).
N-Acetylornithine <=> L-Ornithine. N-Acetylornithine + H2O <=> Acetate + L-Ornithine (R00669, EC 3.5.1.16). Catalysed by acetylornithine deacetylase: argE (M8T91_15585).
5-Phosphoribosylamine <=> 5-Phospho-alpha-D-ribose 1-diphosphate. 5-Phosphoribosylamine + Diphosphate + L-Glutamate <=> L-Glutamine + 5-Phospho-alpha-D-ribose 1-diphosphate + H2O (R01072, EC 2.4.2.14). Catalysed by amidophosphoribosyltransferase: purF (M8T91_05135).
L-Leucine <=> 4-Methyl-2-oxopentanoate. L-Leucine + 2-Oxoglutarate <=> 4-Methyl-2-oxopentanoate + L-Glutamate (R01090, EC 2.6.1.42). Catalysed by branched-chain amino acid aminotransferase: M8T91_15560.
beta-D-Glucose <=> beta-D-Glucose 6-phosphate. ATP + beta-D-Glucose <=> ADP + beta-D-Glucose 6-phosphate (R01600, EC 2.7.1.2). Catalysed by glucokinase: glk.
Apo-[acyl-carrier protein] <=> Acyl-carrier protein. CoA + Apo-[acyl-carrier protein] <=> Adenosine 3',5'-bisphosphate + Acyl-carrier protein (R01625, EC 2.7.8.7). Catalysed by holo-[acyl-carrier protein] synthase: acpS (M8T91_05655).
alpha-D-Glucose <=> alpha-D-Glucose 6-phosphate. ATP + alpha-D-Glucose <=> ADP + alpha-D-Glucose 6-phosphate (R01786, EC 2.7.1.2). Catalysed by glucokinase: glk.
(S)-3-Hydroxybutanoyl-CoA <=> Acetoacetyl-CoA. (S)-3-Hydroxybutanoyl-CoA + NAD+ <=> Acetoacetyl-CoA + NADH + H+ (R01975, EC 1.1.1.35). Catalysed by 3-hydroxyacyl-CoA dehydrogenase / enoyl-CoA hydratase / 3-hydroxybutyryl-CoA epimerase / enoyl-CoA isomerase: fadB (M8T91_05300).
(S)-3-Hydroxybutanoyl-CoA <=> Crotonoyl-CoA. (S)-3-Hydroxybutanoyl-CoA <=> Crotonoyl-CoA + H2O (R03026, EC 4.2.1.17). Catalysed by 3-hydroxyacyl-CoA dehydrogenase / enoyl-CoA hydratase / 3-hydroxybutyryl-CoA epimerase / enoyl-CoA isomerase: fadB.
5-Phosphoribosylamine <=> 5'-Phosphoribosylglycinamide. ATP + 5-Phosphoribosylamine + Glycine <=> ADP + Orthophosphate + 5'-Phosphoribosylglycinamide (R04144, EC 6.3.4.13). Catalysed by phosphoribosylamine---glycine ligase: purD (M8T91_16285).
5'-Phosphoribosylglycinamide <=> 5'-Phosphoribosyl-N-formylglycinamide. 10-Formyltetrahydrofolate + 5'-Phosphoribosylglycinamide <=> Tetrahydrofolate + 5'-Phosphoribosyl-N-formylglycinamide (R04325, EC 2.1.2.2). Catalysed by phosphoribosylglycinamide formyltransferase 1: purN (M8T91_04175).
5'-Phosphoribosyl-N-formylglycinamide <=> 2-(Formamido)-N1-(5'-phosphoribosyl)acetamidine. ATP + 5'-Phosphoribosyl-N-formylglycinamide + L-Glutamine + H2O <=> ADP + Orthophosphate + 2-(Formamido)-N1-(5'-phosphoribosyl)acetamidine + L-Glutamate (R04463, EC 6.3.5.3). Catalysed by phosphoribosylformylglycinamidine synthase: purL (M8T91_07735).
2-(Formamido)-N1-(5'-phosphoribosyl)acetamidine <=> Aminoimidazole ribotide. ATP + 2-(Formamido)-N1-(5'-phosphoribosyl)acetamidine <=> ADP + Orthophosphate + Aminoimidazole ribotide (R04208, EC 6.3.3.1). Catalysed by phosphoribosylformylglycinamidine cyclo-ligase: purM (M8T91_04180).
5-Carboxyamino-1-(5-phospho-D-ribosyl)imidazole <=> 1-(5-Phospho-D-ribosyl)-5-amino-4-imidazolecarboxylate (R07405, EC 5.4.99.18). Catalysed by 5-(carboxyamino)imidazole ribonucleotide mutase: purE (M8T91_00210).
1-(5'-Phosphoribosyl)-5-amino-4-(N-succinocarboxamide)-imidazole <=> 1-(5'-Phosphoribosyl)-5-amino-4-imidazolecarboxamide. 1-(5'-Phosphoribosyl)-5-amino-4-(N-succinocarboxamide)-imidazole <=> Fumarate + 1-(5'-Phosphoribosyl)-5-amino-4-imidazolecarboxamide (R04559, EC 4.3.2.2). Catalysed by adenylosuccinate lyase: purB (M8T91_10200).
1-(5'-Phosphoribosyl)-5-amino-4-imidazolecarboxamide <=> 1-(5'-Phosphoribosyl)-5-formamido-4-imidazolecarboxamide. 10-Formyltetrahydrofolate + 1-(5'-Phosphoribosyl)-5-amino-4-imidazolecarboxamide <=> Tetrahydrofolate + 1-(5'-Phosphoribosyl)-5-formamido-4-imidazolecarboxamide (R04560, EC 2.1.2.3). Catalysed by phosphoribosylaminoimidazolecarboxamide formyltransferase / IMP cyclohydrolase: purH.
(2S,3S)-3-Hydroxy-2-methylbutanoyl-CoA <=> 2-Methylacetoacetyl-CoA. (2S,3S)-3-Hydroxy-2-methylbutanoyl-CoA + NAD+ <=> 2-Methylacetoacetyl-CoA + NADH + H+ (R04203, EC 1.1.1.35). Catalysed by 3-hydroxyacyl-CoA dehydrogenase / enoyl-CoA hydratase / 3-hydroxybutyryl-CoA epimerase / enoyl-CoA isomerase: fadB.
(2S,3S)-3-Hydroxy-2-methylbutanoyl-CoA <=> 2-Methylbut-2-enoyl-CoA. (2S,3S)-3-Hydroxy-2-methylbutanoyl-CoA <=> 2-Methylbut-2-enoyl-CoA + H2O (R04204, EC 4.2.1.17). Catalysed by 3-hydroxyacyl-CoA dehydrogenase / enoyl-CoA hydratase / 3-hydroxybutyryl-CoA epimerase / enoyl-CoA isomerase: fadB.
2-Octaprenyl-6-methoxy-1,4-benzoquinone <=> 2-Octaprenyl-3-methyl-6-methoxy-1,4-benzoquinone. 2-Octaprenyl-6-methoxy-1,4-benzoquinone + S-Adenosyl-L-methionine <=> 2-Octaprenyl-3-methyl-6-methoxy-1,4-benzoquinone + S-Adenosyl-L-homocysteine (R04990). Catalysed by demethylmenaquinone methyltransferase / 2-methoxy-6-polyprenyl-1,4-benzoquinol methylase: ubiE.
2-Octaprenyl-3-methyl-5-hydroxy-6-methoxy-1,4-benzoquinone <=> Ubiquinone-8. 2-Octaprenyl-3-methyl-5-hydroxy-6-methoxy-1,4-benzoquinone + S-Adenosyl-L-methionine <=> Ubiquinone-8 + S-Adenosyl-L-homocysteine (R05614, EC 2.1.1.64). Catalysed by 2-polyprenyl-6-hydroxyphenyl methylase / 3-demethylubiquinone-9 3-methyltransferase: ubiG.
UDP-glucose <=> D-Glucose 1-phosphate. UTP + D-Glucose 1-phosphate <=> Diphosphate + UDP-glucose (R00289, EC 2.7.7.9). Catalysed by UTP--glucose-1-phosphate uridylyltransferase: galU (M8T91_15750).
(S)-3-Methyl-2-oxopentanoic acid + Enzyme N6-(lipoyl)lysine <=> [Dihydrolipoyllysine-residue (2-methylpropanoyl)transferase] S-(2-methylbutanoyl)dihydrolipoyllysine + CO2 (R04225, EC 1.2.4.4). Catalysed by 2-oxoisovalerate dehydrogenase E1 component subunit alpha: pdhA (M8T91_18290).
Enzyme N6-(dihydrolipoyl)lysine + NAD+ <=> Enzyme N6-(lipoyl)lysine + NADH + H+ (R07618, EC 1.8.1.4). Catalysed by dihydrolipoyl dehydrogenase: lpdA.

## Other genes on the map
plsX (M8T91_11295): phosphate acyltransferase [K03621; EC 2.3.1.274]
M8T91_09190: enediyne biosynthesis protein E3 [K21161]
M8T91_09180: enediyne biosynthesis protein E5 [K21163]

This pathway is Biosynthesis of secondary metabolites - Microbulbifer spongiae.
KEGG pathway mspn01110

## Modules complete in this genome
Valine/isoleucine biosynthesis, pyruvate => valine / 2-oxobutanoate => isoleucine (M00019)
Cysteine biosynthesis, serine => cysteine (M00021)
Shikimate pathway, phosphoenolpyruvate + erythrose-4P => chorismate (M00022)
Tryptophan biosynthesis, chorismate => tryptophan (M00023)
Histidine biosynthesis, PRPP => histidine (M00026)
Glyoxylate cycle (M00012)
Ubiquinone biosynthesis, prokaryotes, chorismate (+ polyprenyl-PP) => ubiquinol (M00117)
Heme biosynthesis, plants and bacteria, glutamate => heme (M00121)
Leucine biosynthesis, 2-oxoisovalerate => 2-oxoisocaproate (M00432)
dTDP-L-Rha biosynthesis, Glc-1P => dTDP-L-Rha (M00793)
